Cardiolipin Biosynthesis CL(18:2(9Z,12Z)/20:4(5Z,8Z,11Z,14Z)/20:5(5Z,8Z,11Z,14Z,17Z)/22:5(7Z,10Z,13Z,16Z,19Z)) (SMP0658285)

Organism: Rattus norvegicus
Category: Metabolite Pathway / Metabolic

Summary
Cardiolipin (CL) is an important component of the inner mitochondrial membrane where it constitutes about 20% of the total lipid composition. It is essential for the optimal function of numerous enzymes that are involved in mitochondrial energy metabolism (Wikipedia). Cardiolipin biosynthesis occurs mainly in the mitochondria, but there also exists an alternative synthesis route for CDP-diacylglycerol that takes place in the endoplasmic reticulum. This second route may supplement this pathway. All membrane-localized enzymes are coloured dark green in the image. First, dihydroxyacetone phosphate (or glycerone phosphate) from glycolysis is used by the cytosolic enzyme glycerol-3-phosphate dehydrogenase [NAD(+)] to synthesize sn-glycerol 3-phosphate. Second, the mitochondrial outer membrane enzyme glycerol-3-phosphate acyltransferase esterifies an acyl-group to the sn-1 position of sn-glycerol 3-phosphate to form 1-acyl-sn-glycerol 3-phosphate (lysophosphatidic acid or LPA). Third, the enzyme 1-acyl-sn-glycerol-3-phosphate acyltransferase converts LPA into phosphatidic acid (PA or 1,2-diacyl-sn-glycerol 3-phosphate) by esterifying an acyl-group to the sn-2 position of the glycerol backbone. PA is then transferred to the inner mitochondrial membrane to continue cardiolipin synthesis. Fourth, magnesium-dependent phosphatidate cytidylyltransferase catalyzes the conversion of PA into CDP-diacylglycerol. Fifth, CDP-diacylglycerol--glycerol-3-phosphate 3-phosphatidyltransferase synthesizes phosphatidylglycerophosphate (PGP). Sixth, phosphatidylglycerophosphatase and protein-tyrosine phosphatase dephosphorylates PGP to form phosphatidylglycerol (PG). Last, cardiolipin synthase catalyzes the synthesis of cardiolipin by transferring a phosphatidyl group from a second CDP-diacylglycerol to PG. It requires a divalent metal cation cofactor.

References
PMID 15057822, PMID 22673903, PMID 15489334, PMID 15632090